# Microbial metabolism in diverse environments - Arcticibacterium luteifluviistationis (part 2 of 2)
KEGG pathway als01120
Organism: Arcticibacterium luteifluviistationis (Prokaryotes > Bacteria > Bacteroidota > Arcticibacterium)
Derived from the reference map by orthology, which does not show that the pathway is active here.

Further reactions
* Succinate semialdehyde <=> Succinate. Succinate semialdehyde + NADP+ + H2O <=> Succinate + NADPH + H+ (R00714, EC 1.2.1.16, 1.2.1.79). Catalysed by succinate-semialdehyde dehydrogenase / glutarate-semialdehyde dehydrogenase: DJ013_18170.
* L-Glutamate <=> L-Glutamine. 2 L-Glutamate + NADP+ <=> L-Glutamine + 2-Oxoglutarate + NADPH + H+ (R00114, EC 1.4.1.13). Catalysed by glutamate synthase (NADPH) large chain: DJ013_10615; glutamate synthase (NADPH) small chain: gltD.
* 2-Oxoglutarate <=> Succinyl-CoA. 2-Oxoglutarate + CoA + NAD+ <=> Succinyl-CoA + CO2 + NADH + H+ (R08549, EC 1.2.1.105). Catalysed by 2-oxoglutarate dehydrogenase E1 component: DJ013_08170; dihydrolipoyl dehydrogenase: lpdA; 2-oxoglutarate dehydrogenase E2 component (dihydrolipoamide succinyltransferase): DJ013_03180, DJ013_08165.
* L-Glutamate <=> L-Glutamyl-tRNA(Glu). tRNA(Glu) + L-Glutamate + ATP <=> L-Glutamyl-tRNA(Glu) + Diphosphate + AMP (R05578, EC 6.1.1.17). Catalysed by glutamyl-tRNA synthetase: DJ013_07305.
* L-Glutamyl-tRNA(Glu) <=> (S)-4-Amino-5-oxopentanoate. L-Glutamyl-tRNA(Glu) + NADPH + H+ <=> (S)-4-Amino-5-oxopentanoate + tRNA(Glu) + NADP+ (R04109, EC 1.2.1.70). Catalysed by glutamyl-tRNA reductase: DJ013_06355.
* (S)-4-Amino-5-oxopentanoate <=> 5-Aminolevulinate. 5-Aminolevulinate <=> (S)-4-Amino-5-oxopentanoate (R02272, EC 5.4.3.8). Catalysed by glutamate-1-semialdehyde 2,1-aminomutase: hemL (DJ013_12095).
* 5-Aminolevulinate <=> Porphobilinogen. 2 5-Aminolevulinate <=> Porphobilinogen + 2 H2O (R00036, EC 4.2.1.24). Catalysed by porphobilinogen synthase: DJ013_19115.
* Porphobilinogen <=> Hydroxymethylbilane. 4 Porphobilinogen + H2O <=> Hydroxymethylbilane + 4 Ammonia (R00084, EC 2.5.1.61). Catalysed by hydroxymethylbilane synthase: DJ013_09145.
* Hydroxymethylbilane <=> Uroporphyrinogen III. Hydroxymethylbilane <=> Uroporphyrinogen III + H2O (R03165, EC 4.2.1.75). Catalysed by uroporphyrinogen-III synthase: DJ013_13025.
* Uroporphyrinogen III <=> Precorrin 2. 2 S-Adenosyl-L-methionine + Uroporphyrinogen III <=> 2 S-Adenosyl-L-homocysteine + Precorrin 2 (R03194, EC 2.1.1.107). Catalysed by uroporphyrin-III C-methyltransferase: cobA (DJ013_10640), cobA (DJ013_15750).
* 3-Phospho-D-glycerate <=> 3-Phosphonooxypyruvate. 3-Phospho-D-glycerate + NAD+ <=> 3-Phosphonooxypyruvate + NADH + H+ (R01513, EC 1.1.1.95). Catalysed by D-3-phosphoglycerate dehydrogenase / 2-oxoglutarate reductase: DJ013_01920, DJ013_13085.
* Glycerone phosphate <=> Methylglyoxal. Glycerone phosphate <=> Methylglyoxal + Orthophosphate (R01016, EC 4.2.3.3). Catalysed by methylglyoxal synthase: DJ013_13015.
* D-Ribose 5-phosphate <=> 5-Phospho-alpha-D-ribose 1-diphosphate. ATP + D-Ribose 5-phosphate <=> AMP + 5-Phospho-alpha-D-ribose 1-diphosphate (R01049, EC 2.7.6.1). Catalysed by ribose-phosphate pyrophosphokinase: DJ013_05375.
* L-Serine <=> O-Acetyl-L-serine. L-Serine + Acetyl-CoA <=> O-Acetyl-L-serine + CoA (R00586, EC 2.3.1.30). Catalysed by serine O-acetyltransferase: DJ013_07605, DJ013_07625, DJ013_21755.
* L-Serine <=> 5,10-Methylenetetrahydromethanopterin. L-Serine + 5,6,7,8-Tetrahydromethanopterin <=> 5,10-Methylenetetrahydromethanopterin + Glycine + H2O (R09099, EC 2.1.2.1). Catalysed by glycine hydroxymethyltransferase: glyA.
* 2-Phospho-D-glycerate <=> 3-Phospho-D-glycerate (R01518, EC 5.4.2.12). Catalysed by 2,3-bisphosphoglycerate-independent phosphoglycerate mutase: DJ013_03900.
* alpha-D-Glucose 6-phosphate <=> beta-D-Fructose 6-phosphate (R02740, EC 5.3.1.9). Catalysed by glucose-6-phosphate isomerase: DJ013_03045.
* 3-Fumarylpyruvate <=> Fumarate + Pyruvate. 3-Fumarylpyruvate + H2O <=> Fumarate + Pyruvate (R01085, EC 3.7.1.20). Catalysed by fumarylpyruvate hydrolase: DJ013_07280.
* Methylamine <=> N-Methyl-L-glutamate. Methylamine + L-Glutamate <=> Ammonia + N-Methyl-L-glutamate (R01586, EC 2.1.1.21). Catalysed by methylamine---glutamate N-methyltransferase subunit C: DJ013_09385.
* 2-Dehydro-3-deoxy-D-gluconate <=> (4S)-4,6-Dihydroxy-2,5-dioxohexanoate. 2-Dehydro-3-deoxy-D-gluconate + NAD+ <=> (4S)-4,6-Dihydroxy-2,5-dioxohexanoate + NADH + H+ (R01542, EC 1.1.1.127). Catalysed by 2-dehydro-3-deoxy-D-gluconate 5-dehydrogenase: DJ013_00400.
* L-Aspartate 4-semialdehyde <=> (2S,4S)-4-Hydroxy-2,3,4,5-tetrahydrodipicolinate. L-Aspartate 4-semialdehyde + Pyruvate <=> (2S,4S)-4-Hydroxy-2,3,4,5-tetrahydrodipicolinate + H2O (R10147, EC 4.3.3.7). Catalysed by 4-hydroxy-tetrahydrodipicolinate synthase: DJ013_08585.
* 3-Hydroxypimeloyl-CoA <=> 3-Oxopimeloyl-CoA. 3-Hydroxypimeloyl-CoA + NAD+ <=> 3-Oxopimeloyl-CoA + NADH + H+ (R05305, EC 1.1.1.35). Catalysed by 3-hydroxyacyl-CoA dehydrogenase: DJ013_15470.
* 3-Oxopimeloyl-CoA <=> Glutaryl-CoA. 3-Oxopimeloyl-CoA + CoA <=> Glutaryl-CoA + Acetyl-CoA (R05586, EC 2.3.1.16). Catalysed by acetyl-CoA acyltransferase: DJ013_15475.
* Ammonia <=> L-Glutamine. ATP + L-Glutamate + Ammonia <=> ADP + Orthophosphate + L-Glutamine (R00253, EC 6.3.1.2). Catalysed by glutamine synthetase: DJ013_01990.
* 3'-Phosphoadenylyl sulfate <=> Adenylyl sulfate. 3'-Phosphoadenylyl sulfate + H2O <=> Adenylyl sulfate + Orthophosphate (R00508, EC 3.1.3.7). Catalysed by bifunctional oligoribonuclease and PAP phosphatase NrnA: DJ013_17245.
* Sulfite <=> Sulfate. Sulfite + Oxygen + H2O <=> Sulfate + Hydrogen peroxide (R00533, EC 1.8.3.1). Catalysed by sulfite oxidase: DJ013_18135.
* O-Succinyl-L-homoserine + Hydrogen sulfide <=> L-Homocysteine + Succinate (R01288, EC 2.5.1.-). Catalysed by O-succinylhomoserine sulfhydrylase: DJ013_10955.
* Methanethiol <=> Dimethyl sulfide. S-Adenosyl-L-methionine + Methanethiol <=> S-Adenosyl-L-homocysteine + Dimethyl sulfide (R11546, EC 2.1.1.334). Catalysed by methanethiol S-methyltransferase: DJ013_21900.
* Thiosulfate <=> Sulfite. Thiosulfate + Cyanide ion <=> Sulfite + Thiocyanate (R01931, EC 2.8.1.1). Catalysed by thiosulfate/3-mercaptopyruvate sulfurtransferase: DJ013_13560.
* UDP-glucose <=> UDP-glucuronate. UDP-glucose + H2O + 2 NAD+ <=> UDP-glucuronate + 2 NADH + 2 H+ (R00286, EC 1.1.1.22). Catalysed by UDPglucose 6-dehydrogenase: DJ013_04505, DJ013_07585.
* (R)-Lactate <=> Pyruvate. (R)-Lactate + NAD+ <=> Pyruvate + NADH + H+ (R00704, EC 1.1.1.28). Catalysed by D-lactate dehydrogenase: DJ013_11740.
* Ethanol <=> Acetaldehyde. Ethanol + NADP+ <=> Acetaldehyde + NADPH + H+ (R00746, EC 1.1.1.2). Catalysed by alcohol dehydrogenase (NADP+): DJ013_09010.
* D-Fructose 1-phosphate <=> Glycerone phosphate. D-Fructose 1-phosphate <=> Glycerone phosphate + D-Glyceraldehyde (R02568, EC 4.1.2.13). Catalysed by fructose-bisphosphate aldolase, class II: DJ013_06395.
* D-Glucose 1-phosphate <=> alpha-D-Glucose. D-Glucose 1-phosphate + H2O <=> alpha-D-Glucose + Orthophosphate (R00947, EC 3.1.3.10). Catalysed by glucose-1-phosphatase: DJ013_10970.
* alpha-D-Glucose <=> beta-D-Glucose (R01602, EC 5.1.3.3). Catalysed by aldose 1-epimerase: DJ013_00390, DJ013_03740, DJ013_05880.
* beta-D-Glucose <=> D-Glucono-1,5-lactone. beta-D-Glucose + NAD+ <=> D-Glucono-1,5-lactone + NADH + H+ (R01520, EC 1.1.1.47). Catalysed by glucose 1-dehydrogenase: DJ013_20420.
* D-Glucono-1,5-lactone <=> D-Gluconic acid. D-Glucono-1,5-lactone + H2O <=> D-Gluconic acid (R01519, EC 3.1.1.17). Catalysed by gluconolactonase: DJ013_07690, DJ013_15300.
* beta-D-Glucose <=> D-Glucono-1,5-lactone. beta-D-Glucose + NADP+ <=> D-Glucono-1,5-lactone + NADPH + H+ (R01521, EC 1.1.1.47). Catalysed by glucose 1-dehydrogenase: DJ013_20420.
* beta-D-Glucose <=> beta-D-Glucose 6-phosphate. ATP + beta-D-Glucose <=> ADP + beta-D-Glucose 6-phosphate (R01600, EC 2.7.1.2). Catalysed by glucokinase: DJ013_10155, DJ013_10215, DJ013_17005.
* beta-D-Glucose <=> beta-D-Glucose 6-phosphate. Polyphosphate + beta-D-Glucose <=> Polyphosphate + beta-D-Glucose 6-phosphate (R02187, EC 2.7.1.63). Catalysed by polyphosphate glucokinase: DJ013_10995.
* alpha-D-Glucose <=> alpha-D-Glucose 6-phosphate. ATP + alpha-D-Glucose <=> ADP + alpha-D-Glucose 6-phosphate (R01786, EC 2.7.1.2). Catalysed by glucokinase: DJ013_10155, DJ013_10215, DJ013_17005.
* alpha-D-Glucose <=> alpha-D-Glucose 6-phosphate. Polyphosphate + alpha-D-Glucose <=> Polyphosphate + alpha-D-Glucose 6-phosphate (R02189, EC 2.7.1.63). Catalysed by polyphosphate glucokinase: DJ013_10995.
* D-Glucose 1-phosphate <=> alpha-D-Glucose 6-phosphate (R00959, EC 5.4.2.2). Catalysed by phosphoglucomutase: DJ013_08010.
* Butanoyl-CoA <=> Crotonoyl-CoA. Butanoyl-CoA + NAD+ <=> Crotonoyl-CoA + NADH + H+ (R01171, EC 1.3.1.44). Catalysed by enoyl-[acyl-carrier protein] reductase / trans-2-enoyl-CoA reductase (NAD+): DJ013_04570.
* myo-Inositol <=> 2,4,6/3,5-Pentahydroxycyclohexanone. myo-Inositol + NAD+ <=> 2,4,6/3,5-Pentahydroxycyclohexanone + NADH + H+ (R01183, EC 1.1.1.18). Catalysed by myo-inositol 2-dehydrogenase / D-chiro-inositol 1-dehydrogenase: DJ013_10595.
* 2,4,6/3,5-Pentahydroxycyclohexanone <=> 3D-3,5/4-Trihydroxycyclohexane-1,2-dione. 2,4,6/3,5-Pentahydroxycyclohexanone <=> 3D-3,5/4-Trihydroxycyclohexane-1,2-dione + H2O (R02782, EC 4.2.1.44). Catalysed by inosose dehydratase: DJ013_03145, DJ013_19170.
* D-Glucuronate <=> D-Fructuronate (R01482, EC 5.3.1.12). Catalysed by glucuronate isomerase: DJ013_05835.
* Pyridoxamine <=> Pyridoxal. Pyridoxamine + H2O + Oxygen <=> Pyridoxal + Ammonia + Hydrogen peroxide (R01710, EC 1.4.3.5). Catalysed by pyridoxamine 5'-phosphate oxidase: pdxH (DJ013_08535).
* Pyridoxine <=> Pyridoxal. Pyridoxine + Oxygen <=> Pyridoxal + Hydrogen peroxide (R01711, EC 1.4.3.5). Catalysed by pyridoxamine 5'-phosphate oxidase: pdxH.
* L-Homoserine <=> O-Phospho-L-homoserine. ATP + L-Homoserine <=> ADP + O-Phospho-L-homoserine (R01771, EC 2.7.1.39). Catalysed by homoserine kinase: DJ013_08565.
* O-Phospho-L-homoserine <=> L-Threonine. O-Phospho-L-homoserine + H2O <=> L-Threonine + Orthophosphate (R01466, EC 4.2.3.1). Catalysed by threonine synthase: DJ013_10690.
* L-Threonine <=> Glycine. L-Threonine <=> Glycine + Acetaldehyde (R00751, EC 4.1.2.48). Catalysed by threonine aldolase: DJ013_11635.
* L-Homoserine <=> L-Aspartate 4-semialdehyde. L-Homoserine + NAD+ <=> L-Aspartate 4-semialdehyde + NADH + H+ (R01773, EC 1.1.1.3). Catalysed by bifunctional aspartokinase / homoserine dehydrogenase 1: DJ013_08560.
* L-Homoserine <=> L-Aspartate 4-semialdehyde. L-Homoserine + NADP+ <=> L-Aspartate 4-semialdehyde + NADPH + H+ (R01775, EC 1.1.1.3). Catalysed by bifunctional aspartokinase / homoserine dehydrogenase 1: DJ013_08560.
* L-Homoserine <=> O-Succinyl-L-homoserine. Succinyl-CoA + L-Homoserine <=> CoA + O-Succinyl-L-homoserine (R01777, EC 2.3.1.46). Catalysed by homoserine O-acetyltransferase/O-succinyltransferase: metX (DJ013_21280).
* L-Rhamnose <=> L-Rhamnulose (R02437, EC 5.3.1.14). Catalysed by L-rhamnose isomerase / sugar isomerase: DJ013_04475.
* (S)-Lactaldehyde <=> (S)-Lactate. (S)-Lactaldehyde + NAD+ + H2O <=> (S)-Lactate + NADH + H+ (R01446, EC 1.2.1.22). Catalysed by lactaldehyde dehydrogenase / glycolaldehyde dehydrogenase: DJ013_00560.
* 2,4-Diketo-3-deoxy-L-fuconate <=> (S)-Lactate. 2,4-Diketo-3-deoxy-L-fuconate + H2O <=> (S)-Lactate + Pyruvate (R10691, EC 3.7.1.26). Catalysed by 2,4-didehydro-3-deoxy-L-rhamnonate hydrolase: DJ013_17620.
* epsilon-Caprolactone <=> 6-Hydroxyhexanoic acid. epsilon-Caprolactone + H2O <=> 6-Hydroxyhexanoic acid (R03751, EC 3.1.1.17). Catalysed by gluconolactonase: DJ013_07690, DJ013_15300.
* 6-Hydroxyhexanoic acid <=> Adipate semialdehyde. 6-Hydroxyhexanoic acid + NADP+ <=> Adipate semialdehyde + NADPH + H+ (R05231, EC 1.1.1.2). Catalysed by alcohol dehydrogenase (NADP+): DJ013_09010.
* LL-2,6-Diaminoheptanedioate <=> meso-2,6-Diaminoheptanedioate (R02735, EC 5.1.1.7). Catalysed by diaminopimelate epimerase: DJ013_07835.
* meso-2,6-Diaminoheptanedioate <=> L-Lysine. meso-2,6-Diaminoheptanedioate <=> L-Lysine + CO2 (R00451, EC 4.1.1.20). Catalysed by diaminopimelate decarboxylase: lysA (DJ013_01510).
* D-Allose 6-phosphate <=> D-Allulose 6-phosphate (R09030, EC 5.3.1.6). Catalysed by ribose 5-phosphate isomerase B: rpiB.
* 7-Methyl-3-oxo-6-octenoyl-CoA <=> 5-Methylhex-4-enoyl-CoA + Acetyl-CoA. 7-Methyl-3-oxo-6-octenoyl-CoA + CoA <=> 5-Methylhex-4-enoyl-CoA + Acetyl-CoA (R08091, EC 2.3.1.16). Catalysed by acetyl-CoA acyltransferase: DJ013_15475.
* 5-Methyl-3-oxo-4-hexenoyl-CoA <=> 3-Methylcrotonyl-CoA. 5-Methyl-3-oxo-4-hexenoyl-CoA + CoA <=> 3-Methylcrotonyl-CoA + Acetyl-CoA (R08095, EC 2.3.1.16). Catalysed by acetyl-CoA acyltransferase: DJ013_15475.
* O-Phospho-L-serine <=> 3-Phosphonooxypyruvate. O-Phospho-L-serine + 2-Oxoglutarate <=> 3-Phosphonooxypyruvate + L-Glutamate (R04173, EC 2.6.1.52). Catalysed by phosphoserine aminotransferase: DJ013_07425.
* 2,3,4,5-Tetrahydrodipicolinate <=> (2S,4S)-4-Hydroxy-2,3,4,5-tetrahydrodipicolinate. 2,3,4,5-Tetrahydrodipicolinate + NAD+ + H2O <=> (2S,4S)-4-Hydroxy-2,3,4,5-tetrahydrodipicolinate + NADH + H+ (R04198, EC 1.17.1.8). Catalysed by 4-hydroxy-tetrahydrodipicolinate reductase: dapB (DJ013_03660).
* 2,3,4,5-Tetrahydrodipicolinate <=> (2S,4S)-4-Hydroxy-2,3,4,5-tetrahydrodipicolinate. 2,3,4,5-Tetrahydrodipicolinate + NADP+ + H2O <=> (2S,4S)-4-Hydroxy-2,3,4,5-tetrahydrodipicolinate + NADPH + H+ (R04199, EC 1.17.1.8). Catalysed by 4-hydroxy-tetrahydrodipicolinate reductase: dapB.
* Protoanemonin <=> cis-Acetylacrylate. Protoanemonin + H2O <=> cis-Acetylacrylate (R05510, EC 3.1.1.45). Catalysed by carboxymethylenebutenolidase: DJ013_06985, DJ013_13225.
* 2,3,4,5-Tetrahydrodipicolinate <=> N-Succinyl-2-L-amino-6-oxoheptanedioate. Succinyl-CoA + 2,3,4,5-Tetrahydrodipicolinate + H2O <=> CoA + N-Succinyl-2-L-amino-6-oxoheptanedioate (R04365, EC 2.3.1.117). Catalysed by 2,3,4,5-tetrahydropyridine-2,6-dicarboxylate N-succinyltransferase: DJ013_01170.
* N-Succinyl-LL-2,6-diaminoheptanedioate <=> N-Succinyl-2-L-amino-6-oxoheptanedioate. N-Succinyl-LL-2,6-diaminoheptanedioate + 2-Oxoglutarate <=> N-Succinyl-2-L-amino-6-oxoheptanedioate + L-Glutamate (R04475, EC 2.6.1.17). Catalysed by acetylornithine/N-succinyldiaminopimelate aminotransferase: DJ013_17525.
* cis-4-Carboxymethylenebut-2-en-4-olide <=> 2-Maleylacetate. cis-4-Carboxymethylenebut-2-en-4-olide + H2O <=> 2-Maleylacetate (R03893, EC 3.1.1.45). Catalysed by carboxymethylenebutenolidase: DJ013_06985, DJ013_13225.
* 1,2-Dichloroethane <=> 2-Chloroethanol. 1,2-Dichloroethane + H2O <=> 2-Chloroethanol + Hydrochloric acid (R05284, EC 3.8.1.5). Catalysed by haloalkane dehalogenase: DJ013_00210.
* Chloroacetaldehyde <=> Chloroacetic acid. Chloroacetaldehyde + NAD+ + H2O <=> Chloroacetic acid + NADH + H+ (R05286, EC 1.2.1.3). Catalysed by aldehyde dehydrogenase (NAD+): DJ013_14920.
* Chloroacetic acid <=> Glycolate. Chloroacetic acid + H2O <=> Glycolate + Hydrochloric acid (R05287, EC 3.8.1.2). Catalysed by 2-haloacid dehalogenase: DJ013_04225.
* trans-1,3-Dichloropropene <=> trans-3-Chloro-2-propene-1-ol. trans-1,3-Dichloropropene + H2O <=> trans-3-Chloro-2-propene-1-ol + Hydrochloric acid (R05367, EC 3.8.1.5). Catalysed by haloalkane dehalogenase: DJ013_00210.
* trans-3-Chloroallyl aldehyde <=> trans-3-Chloroacrylic acid. trans-3-Chloroallyl aldehyde + H2O <=> trans-3-Chloroacrylic acid + 2 H+ (R05237, EC 1.2.1.3). Catalysed by aldehyde dehydrogenase (NAD+): DJ013_14920.
* cis-1,3-Dichloropropene <=> cis-3-Chloro-2-propene-1-ol. cis-1,3-Dichloropropene + H2O <=> cis-3-Chloro-2-propene-1-ol + Hydrochloric acid (R05368, EC 3.8.1.5). Catalysed by haloalkane dehalogenase: DJ013_00210.
* cis-3-Chloroallyl aldehyde <=> cis-3-Chloroacrylic acid. cis-3-Chloroallyl aldehyde + H2O <=> cis-3-Chloroacrylic acid + 2 H+ (R05238, EC 1.2.1.3). Catalysed by aldehyde dehydrogenase (NAD+): DJ013_14920.
* 1,3,4,6-Tetrachloro-1,4-cyclohexadiene <=> 2,4,5-Trichloro-2,5-cyclohexadiene-1-ol. 1,3,4,6-Tetrachloro-1,4-cyclohexadiene + H2O <=> 2,4,5-Trichloro-2,5-cyclohexadiene-1-ol + Hydrochloric acid (R05369, EC 3.8.1.5). Catalysed by haloalkane dehalogenase: DJ013_00210.
* 2,4,5-Trichloro-2,5-cyclohexadiene-1-ol <=> 2,5-Dichloro-2,5-cyclohexadiene-1,4-diol. 2,4,5-Trichloro-2,5-cyclohexadiene-1-ol + H2O <=> 2,5-Dichloro-2,5-cyclohexadiene-1,4-diol + Hydrochloric acid (R05370, EC 3.8.1.5). Catalysed by haloalkane dehalogenase: DJ013_00210.
* Benzoylacetyl-CoA <=> Benzoyl-CoA. Benzoylacetyl-CoA + CoA <=> Benzoyl-CoA + Acetyl-CoA (R05506, EC 2.3.1.16). Catalysed by acetyl-CoA acyltransferase: DJ013_15475.
* Phenylpropanoate <=> cis-3-(Carboxy-ethyl)-3,5-cyclo-hexadiene-1,2-diol. Phenylpropanoate + Oxygen + NADH + H+ <=> cis-3-(Carboxy-ethyl)-3,5-cyclo-hexadiene-1,2-diol + NAD+ (R06782, EC 1.14.12.19). Catalysed by 3-phenylpropionate/trans-cinnamate dioxygenase ferredoxin reductase component: DJ013_00500.
* cis-2-Chloro-4-carboxymethylenebut-2-en-1,4-olide <=> 2-Chloromaleylacetate. cis-2-Chloro-4-carboxymethylenebut-2-en-1,4-olide + H2O <=> 2-Chloromaleylacetate (R05511, EC 3.1.1.45). Catalysed by carboxymethylenebutenolidase: DJ013_06985, DJ013_13225.
* trans-4-Carboxymethylenebut-2-en-4-olide <=> 2-Maleylacetate. trans-4-Carboxymethylenebut-2-en-4-olide + H2O <=> 2-Maleylacetate (R06838, EC 3.1.1.45). Catalysed by carboxymethylenebutenolidase: DJ013_06985, DJ013_13225.
* D-Mannonate <=> 2-Dehydro-3-deoxy-D-gluconate. D-Mannonate <=> 2-Dehydro-3-deoxy-D-gluconate + H2O (R05606, EC 4.2.1.8). Catalysed by mannonate dehydratase: uxuA (DJ013_17790); mannonate dehydratase: DJ013_02615, DJ013_14480.
* 2,5-Dichloro-carboxymethylenebut-2-en-4-olide <=> 2,5-Dichloro-4-oxohex-2-enedioate. 2,5-Dichloro-carboxymethylenebut-2-en-4-olide + H2O <=> 2,5-Dichloro-4-oxohex-2-enedioate (R06835, EC 3.1.1.45). Catalysed by carboxymethylenebutenolidase: DJ013_06985, DJ013_13225.
* beta-1,2,3,4,5,6-Hexachlorocyclohexane <=> beta-2,3,4,5,6-Pentachlorocyclohexanol. beta-1,2,3,4,5,6-Hexachlorocyclohexane + H2O <=> beta-2,3,4,5,6-Pentachlorocyclohexanol + Hydrochloric acid (R07669, EC 3.8.1.5). Catalysed by haloalkane dehalogenase: DJ013_00210.
* beta-2,3,4,5,6-Pentachlorocyclohexanol <=> beta-2,3,5,6-Tetrachloro-1,4-cyclohexanediol. beta-2,3,4,5,6-Pentachlorocyclohexanol + H2O <=> beta-2,3,5,6-Tetrachloro-1,4-cyclohexanediol + Hydrochloric acid (R07670, EC 3.8.1.5). Catalysed by haloalkane dehalogenase: DJ013_00210.
* 5-Fluoromuconolactone <=> 2-Maleylacetate. 5-Fluoromuconolactone + H2O <=> 2-Maleylacetate + Hydrofluoric acid (R08120, EC 3.1.1.45). Catalysed by carboxymethylenebutenolidase: DJ013_06985, DJ013_13225.
* 4-Fluoromuconolactone <=> 2-Maleylacetate. 4-Fluoromuconolactone + H2O <=> 2-Maleylacetate + Hydrofluoric acid (R08121, EC 3.1.1.45). Catalysed by carboxymethylenebutenolidase: DJ013_06985, DJ013_13225.
* L-Fucono-1,5-lactone <=> L-Fuconate. L-Fucono-1,5-lactone + H2O <=> L-Fuconate (R10689, EC 3.1.1.120). Catalysed by L-fucono-1,5-lactonase: DJ013_12820.
* 2,3,5-Trichlorodienelactone <=> 2,3,5-Trichloromaleylacetate. 2,3,5-Trichlorodienelactone + H2O <=> 2,3,5-Trichloromaleylacetate (R09136, EC 3.1.1.45). Catalysed by carboxymethylenebutenolidase: DJ013_06985, DJ013_13225.
* 3-Chloro-2-methyldienelactone <=> 3-Chloro-2-methylmaleylacetate. 3-Chloro-2-methyldienelactone + H2O <=> 3-Chloro-2-methylmaleylacetate (R09220, EC 3.1.1.45). Catalysed by carboxymethylenebutenolidase: DJ013_06985, DJ013_13225.
* 2-Chloro-5-methyl-cis-dienelactone <=> 2-Chloro-5-methylmaleylacetate. 2-Chloro-5-methyl-cis-dienelactone + H2O <=> 2-Chloro-5-methylmaleylacetate (R09222, EC 3.1.1.45). Catalysed by carboxymethylenebutenolidase: DJ013_06985, DJ013_13225.
* D-erythro-3-Hydroxyaspartate <=> Glyoxylate + Glycine. D-erythro-3-Hydroxyaspartate <=> Glycine + Glyoxylate (R09718, EC 4.1.3.41). Catalysed by 3-hydroxy-D-aspartate aldolase: DJ013_22025.
* 1D-chiro-Inositol <=> 1-Keto-D-chiro-inositol. 1D-chiro-Inositol + NAD+ <=> 1-Keto-D-chiro-inositol + NADH + H+ (R09951, EC 1.1.1.369). Catalysed by myo-inositol 2-dehydrogenase / D-chiro-inositol 1-dehydrogenase: DJ013_10595.
* 1-Keto-D-chiro-inositol <=> 2,4,6/3,5-Pentahydroxycyclohexanone (R09952, EC 5.3.99.11). Catalysed by 2-keto-myo-inositol isomerase: DJ013_07680.
* beta-L-Fucopyranose <=> L-Fucono-1,5-lactone. beta-L-Fucopyranose + NADP+ <=> L-Fucono-1,5-lactone + NADPH + H+ (R13105, EC 1.1.1.435). Catalysed by L-fucose dehydrogenase: DJ013_18150.
* 3,24-Dioxocholest-4-en-26-oyl-CoA <=> 3-Oxochol-4-en-24-oyl-CoA. 3,24-Dioxocholest-4-en-26-oyl-CoA + CoA <=> 3-Oxochol-4-en-24-oyl-CoA + Propanoyl-CoA (R13467, EC 2.3.1.16). Catalysed by acetyl-CoA acyltransferase: DJ013_15475.
* 3,22-Dioxochol-4-en-24-oyl-CoA <=> 3-Oxopregnene-20-carboxyl-CoA. 3,22-Dioxochol-4-en-24-oyl-CoA + CoA <=> 3-Oxopregnene-20-carboxyl-CoA + Acetyl-CoA (R13471, EC 2.3.1.16). Catalysed by acetyl-CoA acyltransferase: DJ013_15475.
* 3-[(3aS,4S,5R,7aS)-5-Hydroxy-7a-methyl-1-oxooctahydro-1H-inden-4-yl]-3-oxopropanoyl-CoA <=> (3aS,4S,5R,7aS)-5-Hydroxy-7a-methyl-1-oxooctahydro-1H-indene-4-carboxyl-CoA + Acetyl-CoA. 3-[(3aS,4S,5R,7aS)-5-Hydroxy-7a-methyl-1-oxooctahydro-1H-inden-4-yl]-3-oxopropanoyl-CoA + CoA <=> (3aS,4S,5R,7aS)-5-Hydroxy-7a-methyl-1-oxooctahydro-1H-indene-4-carboxyl-CoA + Acetyl-CoA (R13479, EC 2.3.1.16). Catalysed by acetyl-CoA acyltransferase: DJ013_15475.
* 9-Carboxy-6-methyl-3,7-dioxononanoyl-CoA <=> 7-Carboxy-4-methyl-5-oxoheptanoyl-CoA. 9-Carboxy-6-methyl-3,7-dioxononanoyl-CoA + CoA <=> 7-Carboxy-4-methyl-5-oxoheptanoyl-CoA + Acetyl-CoA (R13483, EC 2.3.1.16). Catalysed by acetyl-CoA acyltransferase: DJ013_15475.

Other genes on the map
* DJ013_05415: 5-dehydro-4-deoxy-D-glucuronate isomerase [K01815; EC 5.3.1.17]
* DJ013_05850: cupin domain-containing protein [K26933; EC 4.2.99.25]
* DJ013_09515: cupin domain-containing protein [K26933; EC 4.2.99.25]

Modules complete in this genome
* Pentose phosphate pathway, non-oxidative phase, fructose-6P => ribose-5P (M00007)
* Galacturonate degradation, bacteria, galacturonate => pyruvate + glyceraldehyde-3P (M00631)
* Phosphate acetyltransferase-acetate kinase pathway, acetyl-CoA => acetate (M00579)
* Methylcitrate cycle (M00982)
